L-lactaldehyde degradation (anaerobic) in an organism or community that the file does not name
Subsystem of filtered-Reactions.tbl (DriesClose/Validation-PaRMMoSaHN), a genome-scale metabolic model of an organism or community that the file does not name. It holds 4 reactions and 5 genes.

1. 1,2-Ethanediol:NAD+ oxidoreductase, EC 1.1.1.77
   NAD + 1,2-Ethanediol <-> H+ + NADH + Glycolaldehyde  (cytosol)
   Genes: NOEMGP_11310 or NOEMGP_12045 or NOEMGP_12995 or NOEMGP_14250 or NOEMGP_14885
   KEGG R01781; MetaNetX MNXR107167

2. Propane-1,2-diol:NAD+ oxidoreductase, EC 1.1.1.77
   NAD + 1,2-Propanediol <-> H+ + NADH + L-Lactaldehyde  (cytosol)
   Genes: NOEMGP_11310 or NOEMGP_12045 or NOEMGP_12995 or NOEMGP_14250 or NOEMGP_14885
   KEGG R02257; MetaNetX MNXR107413

3. (S)-Propane-1,2-diol:NAD+ oxidoreductase, EC 1.1.1.77
   NAD + (2S)-propane-1,2-diol <-> H+ + NADH + L-Lactaldehyde  (cytosol)
   Genes: NOEMGP_11310 or NOEMGP_12045 or NOEMGP_12995 or NOEMGP_14250 or NOEMGP_14885

4. (R)-Propane-1,2-diol:NAD+ oxidoreductase, EC 1.1.1.77
   NAD + (R)-1,2-Propanediol <-> H+ + NADH + D-Lactaldehyde  (cytosol)
   Genes: NOEMGP_11310 or NOEMGP_12045 or NOEMGP_12995 or NOEMGP_14250 or NOEMGP_14885
   KEGG R03080; MetaNetX MNXR95713

Genes: NOEMGP_11310, NOEMGP_12045, NOEMGP_12995, NOEMGP_14250, NOEMGP_14885